Reactions with no subsystem in Nitrobacter winogradskyi (strain Nb-255 / ATCC 25391) (part 2 of 6)
Subsystem of Path2Models BMID000000141943, a genome-scale metabolic model of Nitrobacter winogradskyi (strain Nb-255 / ATCC 25391). It holds 753 reactions and 581 genes.

115. MNXR23894_i
   H(+) + a cis-vaccen-2-enoyl-[acp] + NADPH <-> a cis-vaccenoyl-[acp] + NADP(+)  (intracellular)

116. MNXR37890_i, EC 3.1.2.14
   H(+) + cis-vaccenate + holo-[acyl-carrier protein] <-> a cis-vaccenoyl-[acp] + H2O  (intracellular)

117. MNXR64017_i, EC 1.1.1.100
   H(+) + a cis,cis-delta15,33-3-oxo-C52:2-[acp] + NADPH <-> a cis,cis-delta15,33-3-hydroxy C52:2-[acp] + NADP(+)  (intracellular)
   Genes: MetaCyc_GJEG_487_MONOMER or MetaCyc_GJEG_498_MONOMER or MetaCyc_GJEG_1606_MONOMER or MetaCyc_GJEG_1719_MONOMER or MetaCyc_GJEG_2058_MONOMER or MetaCyc_GJEG_2353_MONOMER or MetaCyc_GJEG_2438_MONOMER

118. MNXR64024_i, EC 1.1.1.100
   H(+) + a cis,cis-delta5,23-3-oxo-C42:2-[acp] + NADPH <-> a cis,cis-delta5,23-3-hydroxyC42:2-[acp] + NADP(+)  (intracellular)
   Genes: MetaCyc_GJEG_487_MONOMER or MetaCyc_GJEG_498_MONOMER or MetaCyc_GJEG_1606_MONOMER or MetaCyc_GJEG_1719_MONOMER or MetaCyc_GJEG_2058_MONOMER or MetaCyc_GJEG_2353_MONOMER or MetaCyc_GJEG_2438_MONOMER

119. MNXR24442_i, EC 1.1.1.100
   NADPH + a 3-oxo-behenoyl-[acp] <-> NADP(+) + a (R)-3-hydroxybehenoyl-[acp]  (intracellular)
   Genes: MetaCyc_GJEG_487_MONOMER or MetaCyc_GJEG_498_MONOMER or MetaCyc_GJEG_1606_MONOMER or MetaCyc_GJEG_1719_MONOMER or MetaCyc_GJEG_2058_MONOMER or MetaCyc_GJEG_2353_MONOMER or MetaCyc_GJEG_2438_MONOMER

120. MNXR24505_i, EC 4.2.1.-
   H2O + a trans-docos-2-enoyl-[acp] <-> a (R)-3-hydroxybehenoyl-[acp]  (intracellular)

121. MNXR21510_i, EC 1.1.1.100
   H(+) + a 3-oxo-pimelyl-[acp] methyl ester + NADPH <-> a 3R-hydroxypimelyl-[acp] methyl ester + NADP(+)  (intracellular)

122. MNXR21511_i, EC 4.2.1.59
   a 3R-hydroxypimelyl-[acp] methyl ester <-> an enoylpimelyl-[acp] methyl ester + H2O  (intracellular)

123. MNXR21512_i, EC 1.3.1.10
   H(+) + an enoylpimelyl-[acp] methyl ester + NADPH <-> a pimelyl-[acp] methyl ester + NADP(+)  (intracellular)
   Genes: MetaCyc_GJEG_32_MONOMER

124. MNXR21513_i, EC 3.1.1.85
   H(+) + a pimelyl-[acp] + methanol <-> a pimelyl-[acp] methyl ester + H2O  (intracellular)

125. MNXR64040_i, EC 1.1.1.100
   H(+) + a cis,cis-delta7,19-3-oxo-C38:2-[acp] + NADPH <-> a cis,cis-delta7,19-3-hydroxyC38:2-[acp] + NADP(+)  (intracellular)
   Genes: MetaCyc_GJEG_487_MONOMER or MetaCyc_GJEG_498_MONOMER or MetaCyc_GJEG_1606_MONOMER or MetaCyc_GJEG_1719_MONOMER or MetaCyc_GJEG_2058_MONOMER or MetaCyc_GJEG_2353_MONOMER or MetaCyc_GJEG_2438_MONOMER

126. MNXR64074_i, EC 1.1.1.100
   H(+) + a cis,cis-delta21,39-3-oxo-C58:2-[acp] + NADPH <-> a cis,cis-delta21,39-3-hydroxyC58:2-[acp] + NADP(+)  (intracellular)
   Genes: MetaCyc_GJEG_487_MONOMER or MetaCyc_GJEG_498_MONOMER or MetaCyc_GJEG_1606_MONOMER or MetaCyc_GJEG_1719_MONOMER or MetaCyc_GJEG_2058_MONOMER or MetaCyc_GJEG_2353_MONOMER or MetaCyc_GJEG_2438_MONOMER

127. MNXR64085_i, EC 1.1.1.100
   H(+) + a cis,cis-delta11,29-3-oxo-C48:2-[acp] + NADPH <-> a cis,cis-delta11,29-3-hydroxy C48:2-[acp] + NADP(+)  (intracellular)
   Genes: MetaCyc_GJEG_487_MONOMER or MetaCyc_GJEG_498_MONOMER or MetaCyc_GJEG_1606_MONOMER or MetaCyc_GJEG_1719_MONOMER or MetaCyc_GJEG_2058_MONOMER or MetaCyc_GJEG_2353_MONOMER or MetaCyc_GJEG_2438_MONOMER

128. MNXR24132_i, EC 1.3.1.10
   H(+) + a trans-Δ3-cis-Δ5-dodecenoyl-[acp] + NADPH <-> a cis-Δ5-dodecenoyl-[acp] + NADP(+)  (intracellular)
   Genes: MetaCyc_GJEG_32_MONOMER

129. MNXR37315_i, EC 2.3.1.41
   a 3-oxo-cis-Δ7-tetradecenoyl-[acp] + CO(2) + holo-[acyl-carrier protein] <-> a cis-Δ5-dodecenoyl-[acp] + a malonyl-[acp]  (intracellular)
   Genes: MetaCyc_GJEG_33_MONOMER or MetaCyc_GJEG_1265_MONOMER or MetaCyc_GJEG_1266_MONOMER or MetaCyc_GJEG_1431_MONOMER or MetaCyc_GJEG_1717_MONOMER

130. MNXR36837_i, EC 2.3.1.41
   CO(2) + a 3-oxoacyl-[acp] + holo-[acyl-carrier protein] <-> a 2,3,4-saturated fatty acyl-[acp] + a malonyl-[acp]  (intracellular)
   Genes: MetaCyc_GJEG_33_MONOMER or MetaCyc_GJEG_635_MONOMER or MetaCyc_GJEG_1265_MONOMER or MetaCyc_GJEG_1266_MONOMER or MetaCyc_GJEG_1431_MONOMER or MetaCyc_GJEG_1717_MONOMER or MetaCyc_GJEG_2343_MONOMER or MetaCyc_GJEG_2733_MONOMER

131. MNXR20330_i, EC 1.3.1.9
   H(+) + NADH(2-) + a trans-2-enoyl-[acyl-carrier protein] <-> a 2,3,4-saturated fatty acyl-[acp] + NAD(+)  (intracellular)

132. MNXR20331_i, EC 1.3.1.10
   H(+) + a trans-2-enoyl-[acyl-carrier protein] + NADPH <-> NADP(+) + a 2,3,4-saturated fatty acyl-[acp]  (intracellular)
   Genes: MetaCyc_GJEG_32_MONOMER or MetaCyc_GJEG_635_MONOMER or MetaCyc_GJEG_2343_MONOMER or MetaCyc_GJEG_2733_MONOMER

133. MNXR63931_i, EC 2.3.1.51
   a 1,2-diacylglycerol-3-phosphate + holo-[acyl-carrier protein] <-> 1-acyl-sn-glycerol 3-phosphate + a 2,3,4-saturated fatty acyl-[acp]  (intracellular)
   Genes: MetaCyc_GJEG_596_MONOMER

134. acyl-ACP:sn-glycerol-3-phosphate 1-O-acyltransferase (MNXR61130_i), EC 2.3.1.15
   sn-glycerol 3-phosphate(2-) + acyl-[acyl-carrier protein] <-> 1-acyl-sn-glycerol 3-phosphate + holo-[acyl-carrier protein]  (intracellular)
   Genes: MetaCyc_GJEG_1430_MONOMER or MetaCyc_GJEG_2048_MONOMER
   KEGG R09380

135. acyl-ACP:1-acyl-sn-glycerol-3-phosphate 2-O-acyltransferase (MNXR61131_i), EC 2.3.1.51
   a 1,2-diacylglycerol-3-phosphate + holo-[acyl-carrier protein] <-> 1-acyl-sn-glycerol 3-phosphate + acyl-[acyl-carrier protein]  (intracellular)
   Genes: MetaCyc_GJEG_596_MONOMER
   KEGG R09381

136. RXN-13835
   acyl-[acyl-carrier protein] + a reduced flavodoxin + dioxygen <-> a 7-hydroxy-long-chain acyl-[acp]: + an oxidized flavodoxin + H2O  (intracellular)

137. MNXR24365_i
   H2O + dATP + an oxidized flavodoxin <-> ATP + a reduced flavodoxin  (intracellular)

138. RXN-13837
   7-oxoheptanoyl-[acyl-carrier-protein]: + an oxidized flavodoxin + H2O <-> a pimelyl-[acp] + a reduced flavodoxin + H(+)  (intracellular)

139. RXN-13834
   acyl-[acyl-carrier protein] + 2 a reduced flavodoxin + 3 dioxygen <-> a pimelyl-[acp] + an n-alkanal + 2 an oxidized flavodoxin + 3 H2O + H(+)  (intracellular)

140. MNXR37414_i, EC 2.3.1.47
   H(+) + a pimelyl-[acp] + L-alanine zwitterion <-> 8-amino-7-oxononanoic acid zwitterion + CO(2) + holo-[acyl-carrier protein]  (intracellular)
   Genes: MetaCyc_GJEG_2466_MONOMER

141. MNXR38007_i, EC 2.3.1.51
   1-palmitoyl-sn-glycerol 3-phosphate + a palmitoyl-[acp] <-> dipalmitoyl phosphatidate + holo-[acyl-carrier protein]  (intracellular)
   Genes: MetaCyc_GJEG_596_MONOMER

142. RXN3O-5304
   a stearoyl-[acp] + CoA <-> stearoyl-CoA(4-) + holo-[acyl-carrier protein]  (intracellular)
   Genes: MetaCyc_GJEG_635_MONOMER or MetaCyc_GJEG_2343_MONOMER or MetaCyc_GJEG_2733_MONOMER

143. MNXR62757_i, EC 2.3.1.181
   holo-[acyl-carrier protein] + a [glycine-cleavage complex H protein] N6-octanoyl-L-lysine <-> an octanoyl-[acp] + glycine cleavage system lipoyl carrier  (intracellular)
   Genes: MetaCyc_GJEG_1763_MONOMER

144. MNXR23869_i, EC 1.3.1.39
   H(+) + NADPH + a trans oct-2-enoyl-[acp] <-> NADP(+) + an octanoyl-[acp]  (intracellular)

145. MNXR63794_i, EC 2.3.1.41
   H(+) + an octanoyl-[acp] + malonyl-CoA <-> CoA + CO(2) + a 3-oxo-decanoyl-[acp]  (intracellular)
   Genes: MetaCyc_GJEG_33_MONOMER or MetaCyc_GJEG_635_MONOMER or MetaCyc_GJEG_1265_MONOMER or MetaCyc_GJEG_1266_MONOMER or MetaCyc_GJEG_1431_MONOMER or MetaCyc_GJEG_1717_MONOMER or MetaCyc_GJEG_2343_MONOMER or MetaCyc_GJEG_2733_MONOMER

146. MNXR23871_i, EC 1.1.1.100
   H(+) + NADPH + a 3-oxo-decanoyl-[acp] <-> NADP(+) + an (R)-3-hydroxydecanoyl-[acp]  (intracellular)

147. MNXR20342_i, EC 4.2.1.59
   H2O + a trans-Δ2-decenoyl-[acp] <-> an (R)-3-hydroxydecanoyl-[acp]  (intracellular)
   Genes: MetaCyc_GJEG_635_MONOMER or MetaCyc_GJEG_2343_MONOMER or MetaCyc_GJEG_2733_MONOMER

148. MNXR64091_i, EC 1.1.1.100
   H(+) + a cis,cis-delta19,31-3-oxo-C50:2-[acp] + NADPH <-> a cis,cis-delta19,31-3-hydroxyC50:2-[acp] + NADP(+)  (intracellular)
   Genes: MetaCyc_GJEG_487_MONOMER or MetaCyc_GJEG_498_MONOMER or MetaCyc_GJEG_1606_MONOMER or MetaCyc_GJEG_1719_MONOMER or MetaCyc_GJEG_2058_MONOMER or MetaCyc_GJEG_2353_MONOMER or MetaCyc_GJEG_2438_MONOMER

149. MNXR20965_i, EC 1.1.1.100
   H(+) + a 3-oxo-cis-Δ7-tetradecenoyl-[acp] + NADPH <-> a 3R-hydroxy cis Δ7-tetradecenoyl-[acp] + NADP(+)  (intracellular)
   Genes: MetaCyc_GJEG_487_MONOMER or MetaCyc_GJEG_498_MONOMER or MetaCyc_GJEG_1606_MONOMER or MetaCyc_GJEG_1719_MONOMER or MetaCyc_GJEG_2058_MONOMER or MetaCyc_GJEG_2353_MONOMER or MetaCyc_GJEG_2438_MONOMER

150. MNXR20966_i, EC 4.2.1.59
   a 3R-hydroxy cis Δ7-tetradecenoyl-[acp] <-> a trans-Δ3-cis-Δ7-tetradecenoyl-[acp] + H2O  (intracellular)

151. MNXR20967_i, EC 1.3.1.10
   H(+) + a trans-Δ3-cis-Δ7-tetradecenoyl-[acp] + NADPH <-> a cis-Δ7-tetradecenoyl-[acp] + NADP(+)  (intracellular)
   Genes: MetaCyc_GJEG_32_MONOMER

152. MNXR37316_i, EC 2.3.1.41
   a 3-oxo-cis-Δ9-hexadecenoyl-[acp] + CO(2) + holo-[acyl-carrier protein] <-> a cis-Δ7-tetradecenoyl-[acp] + a malonyl-[acp]  (intracellular)
   Genes: MetaCyc_GJEG_33_MONOMER or MetaCyc_GJEG_1265_MONOMER or MetaCyc_GJEG_1266_MONOMER or MetaCyc_GJEG_1431_MONOMER or MetaCyc_GJEG_1717_MONOMER

153. MNXR47463_i, EC 2.3.1.41
   CO(2) + an acetoacetyl-[acp] + holo-[acyl-carrier protein] <-> acetyl-[acyl-carrier protein] + a malonyl-[acp]  (intracellular)
   Genes: MetaCyc_GJEG_635_MONOMER or MetaCyc_GJEG_2343_MONOMER or MetaCyc_GJEG_2733_MONOMER

154. MNXR62017_i, EC 2.3.1.39
   H(+) + holo-[acyl-carrier protein] + malonyl-CoA <-> CoA + a malonyl-[acp]  (intracellular)
   Genes: MetaCyc_GJEG_635_MONOMER or MetaCyc_GJEG_1721_MONOMER or MetaCyc_GJEG_2343_MONOMER or MetaCyc_GJEG_2733_MONOMER

155. MNXR37931_i
   a cis-Δ3-decenoyl-[acp] + a malonyl-[acp] <-> a 3-oxo-cis-Δ5-dodecenoyl-[acp] + CO(2) + holo-[acyl-carrier protein]  (intracellular)

156. MNXR24130_i, EC 1.1.1.100
   H(+) + a 3-oxo-cis-Δ5-dodecenoyl-[acp] + NADPH <-> a 3R-hydroxy cis Δ5-dodecenoyl-[acp] + NADP(+)  (intracellular)
   Genes: MetaCyc_GJEG_487_MONOMER or MetaCyc_GJEG_498_MONOMER or MetaCyc_GJEG_1606_MONOMER or MetaCyc_GJEG_1719_MONOMER or MetaCyc_GJEG_2058_MONOMER or MetaCyc_GJEG_2353_MONOMER or MetaCyc_GJEG_2438_MONOMER

157. MNXR24131_i, EC 4.2.1.59
   a trans-Δ3-cis-Δ5-dodecenoyl-[acp] + H2O <-> a 3R-hydroxy cis Δ5-dodecenoyl-[acp]  (intracellular)

158. MNXR23892_i, EC 1.1.1.100
   H(+) + a 3-oxo-cis-vaccenoyl-[acp] + NADPH <-> a (R)-3-hydroxy-cis-vaccenoyl-[acp] + NADP(+)  (intracellular)

159. MNXR23893_i, EC 4.2.1.59
   a (R)-3-hydroxy-cis-vaccenoyl-[acp] <-> a cis-vaccen-2-enoyl-[acp] + H2O  (intracellular)

160. MNXR64031_i, EC 1.1.1.100
   H(+) + a cis,cis-delta13,25-3-oxo-C44:2-[acp] + NADPH <-> a cis,cis-delta13,25-3-hydroxyC44:2-[acp] + NADP(+)  (intracellular)
   Genes: MetaCyc_GJEG_487_MONOMER or MetaCyc_GJEG_498_MONOMER or MetaCyc_GJEG_1606_MONOMER or MetaCyc_GJEG_1719_MONOMER or MetaCyc_GJEG_2058_MONOMER or MetaCyc_GJEG_2353_MONOMER or MetaCyc_GJEG_2438_MONOMER

161. MNXR64012_i, EC 1.1.1.100
   H(+) + a cis-delta19-3-oxo-C38:1-[acp] + NADPH <-> a cis-delta19-3-hydroxyC38:1-[acp] + NADP(+)  (intracellular)

162. MNXR64043_i, EC 1.1.1.100
   H(+) + a cis-delta21-3-oxo-C40:1-[acp] + NADPH <-> a cis-delta21-3-hydroxyC40:1-[acp] + NADP(+)  (intracellular)

163. MNXR64021_i, EC 1.1.1.100
   H(+) + a cis-delta11-3-oxo-C30:1-[acp] + NADPH <-> a cis-delta11-3-hydroxyC30:1-[acp] + NADP(+)  (intracellular)

164. MNXR64035_i, EC 1.1.1.100
   H(+) + a cis-delta9-3-oxo-C28:1-[acp] + NADPH <-> a cis-delta9-3-hydroxyC28:1-[acp] + NADP(+)  (intracellular)

165. MNXR64079_i, EC 1.1.1.100
   H(+) + a cis,cis-delta17,29-3-oxo-C48:2-[acp] + NADPH <-> a cis,cis-delta17,29-3-hydroxyC48:2-[acp] + NADP(+)  (intracellular)
   Genes: MetaCyc_GJEG_487_MONOMER or MetaCyc_GJEG_498_MONOMER or MetaCyc_GJEG_1606_MONOMER or MetaCyc_GJEG_1719_MONOMER or MetaCyc_GJEG_2058_MONOMER or MetaCyc_GJEG_2353_MONOMER or MetaCyc_GJEG_2438_MONOMER

166. MNXR21506_i, EC 1.1.1.100
   H(+) + a 3-oxo-glutaryl-[acp] methyl ester + NADPH <-> a 3R-hydroxyglutaryl-[acp] methyl ester + NADP(+)  (intracellular)

167. MNXR21507_i, EC 4.2.1.59
   a 3R-hydroxyglutaryl-[acp] methyl ester <-> an enoylglutaryl-[acp] methyl ester + H2O  (intracellular)

168. MNXR21508_i, EC 1.3.1.10
   H(+) + an enoylglutaryl-[acp] methyl ester + NADPH <-> a glutaryl-[acp] methyl ester + NADP(+)  (intracellular)
   Genes: MetaCyc_GJEG_32_MONOMER

169. MNXR37413_i, EC 2.3.1.41
   a 3-oxo-pimelyl-[acp] methyl ester + CO(2) + holo-[acyl-carrier protein] <-> a glutaryl-[acp] methyl ester + a malonyl-[acp]  (intracellular)
   Genes: MetaCyc_GJEG_33_MONOMER or MetaCyc_GJEG_1265_MONOMER or MetaCyc_GJEG_1266_MONOMER or MetaCyc_GJEG_1431_MONOMER or MetaCyc_GJEG_1717_MONOMER

170. MNXR37881_i, EC 2.3.1.41
   CO(2) + a 3-oxo-octanoyl-[acp] + holo-[acyl-carrier protein] <-> a malonyl-[acp] + a hexanoyl-[acp]  (intracellular)
   Genes: MetaCyc_GJEG_33_MONOMER or MetaCyc_GJEG_1265_MONOMER or MetaCyc_GJEG_1266_MONOMER or MetaCyc_GJEG_1431_MONOMER or MetaCyc_GJEG_1717_MONOMER

171. MNXR24531_i, EC 2.3.1.41
   CoA + CO(2) + a 3-oxo-behenoyl-[acp] <-> icosanoyl-CoA(4-) + a malonyl-[acp]  (intracellular)
   Genes: MetaCyc_GJEG_33_MONOMER or MetaCyc_GJEG_1265_MONOMER or MetaCyc_GJEG_1266_MONOMER or MetaCyc_GJEG_1431_MONOMER or MetaCyc_GJEG_1717_MONOMER

172. MNXR37882_i, EC 2.3.1.41
   CO(2) + a 3-oxo-decanoyl-[acp] + holo-[acyl-carrier protein] <-> an octanoyl-[acp] + a malonyl-[acp]  (intracellular)
   Genes: MetaCyc_GJEG_33_MONOMER or MetaCyc_GJEG_1265_MONOMER or MetaCyc_GJEG_1266_MONOMER or MetaCyc_GJEG_1431_MONOMER or MetaCyc_GJEG_1717_MONOMER

173. MNXR63989_i, EC 2.3.1.181
   an octanoyl-[acp] + lipoylprotein <-> a [lipoyl-carrier protein] N6-octanoyl-L-lysine + holo-[acyl-carrier protein]  (intracellular)
   Genes: MetaCyc_GJEG_1763_MONOMER

174. MNXR63990_i, EC 2.8.1.8
   2 5'-deoxyadenosine + 2 L-methionine zwitterion + a [lipoyl-carrier protein] N6-lipoyl-L-lysine <-> 2 S-adenosyl-L-methionine + a [lipoyl-carrier protein] N6-octanoyl-L-lysine + 2 hydrogen sulfide  (intracellular)
   Genes: MetaCyc_GJEG_1211_MONOMER or MetaCyc_GJEG_1464_MONOMER

175. MNXR62756_i, EC 2.3.1.-
   a [glycine-cleavage complex H protein] N6-octanoyl-L-lysine + lipoylprotein <-> a [lipoyl-carrier protein] N6-octanoyl-L-lysine + glycine cleavage system lipoyl carrier  (intracellular)

176. MNXR63877_i
   ATP + octanoate + lipoylprotein <-> diphosphate(3-) + AMP + a [lipoyl-carrier protein] N6-octanoyl-L-lysine  (intracellular)

177. CTP:N-acylneuraminate cytidylyltransferase (MNXR57146_i), EC 2.7.7.43
   diphosphate(3-) + CMP-N-acyl-beta-neuraminate <-> N-acylneuraminate + CTP(3-)  (intracellular)
   Genes: MetaCyc_GJEG_664_MONOMER or MetaCyc_GJEG_2442_MONOMER
   KEGG R02599

178. MNXR63849_i, EC 2.7.7.43
   H(+) + diphosphate(3-) + CMP-N-acetyl-beta-neuraminate <-> CTP(3-) + N-acetylneuraminate  (intracellular)
   Genes: MetaCyc_GJEG_2442_MONOMER

179. MNXR62044_i, EC 2.5.1.56
   H2O + N-acetyl-alpha-D-mannosamine + phosphoenolpyruvate <-> phosphate + N-acetylneuraminate  (intracellular)
   Genes: MetaCyc_GJEG_2441_MONOMER

180. MNXR24363_i
   H2O + dCTP(3-) + an oxidized flavodoxin <-> a reduced flavodoxin + CTP(3-)  (intracellular)

181. RXN-13991
   a 7,8-dihydroxy-long-chain acyl-[acp]: + dioxygen + a reduced flavodoxin <-> 7-oxoheptanoyl-[acyl-carrier-protein]: + an n-alkanal + 2 H2O + an oxidized flavodoxin  (intracellular)

182. RXN-13836
   a 7-hydroxy-long-chain acyl-[acp]: + a reduced flavodoxin + dioxygen <-> a 7,8-dihydroxy-long-chain acyl-[acp]: + an oxidized flavodoxin + H2O  (intracellular)

183. MNXR24364_i
   H2O + an oxidized flavodoxin + dUTP(3-) <-> UTP (3-) + a reduced flavodoxin  (intracellular)

184. MNXR24366_i
   H2O + dGTP(3-) + an oxidized flavodoxin <-> a reduced flavodoxin + GTP  (intracellular)

185. MNXR24870_i, EC 2.7.7.59
   diphosphate(3-) + a uridylylated PII protein <-> a PII protein + UTP (3-)  (intracellular)
   Genes: MetaCyc_GJEG_134_MONOMER

186. MNXR63932_i, EC 2.7.7.41
   H(+) + a 1,2-diacylglycerol-3-phosphate + CTP(3-) <-> diphosphate(3-) + a CDP-2,3,4-saturated-diacylglycerol  (intracellular)
   Genes: MetaCyc_GJEG_1889_MONOMER

187. (4,5,5-trimethyl-2-oxocyclopent-3-enyl)acetyl-CoA synthase (MNXR61299_i), EC 6.2.1.38
   diphosphate(3-) + AMP + [(1R)-2,2,3-trimethyl-5-oxocyclopent-3-enyl]acetyl-CoA <-> CoA + ATP + [(1R)-2,2,3-trimethyl-2-oxocyclopent-3-en-1-yl]acetate  (intracellular)
   KEGG R10003

188. R544-RXN.c (MNXR61315_i)
   H(+) + [(1R)-2,2,3-trimethyl-2-oxocyclopent-3-en-1-yl]acetate <-> 5-oxo-1,2-campholide  (intracellular)
   KEGG R10022

189. MNXR20224_i, EC 6.2.1.22
   acetate + ATP + a [citrate-lyase] (thiol form) <-> diphosphate(3-) + AMP + a [citrate-lyase] (acetyl form)  (intracellular)

190. MNXR19391_i, EC 2.3.1.49
   S-acetylphosphopantotheine(2-) + a [citrate-lyase] (thiol form) <-> D-pantetheine 4'-phosphate + a [citrate-lyase] (acetyl form)  (intracellular)

191. MNXR20227_i, EC 3.1.2.16
   6 H2O + a [citrate-lyase] (acetyl form) <-> 6 acetate + a [citrate-lyase] (thiol form)  (intracellular)

192. citrate oxaloacetate-lyase (forming acetate from the pro-S carboxymethyl group of citrate) (MNXR1171_i), EC 4.1.3.6
   citrate <-> acetate + oxaloacetate  (intracellular)
   Genes: Nwi_2289 or Nwi_1845 or MetaCyc_GJEG_2332_MONOMER
   KEGG R00362

193. O3-acetyl-L-serine:thiosulfate 2-amino-2-carboxyethyltransferase (reducing, L-cysteine-forming) (MNXR15807_i), EC 2.5.1.47, 2.5.1.49, 4.2.99.8
   H(+) + thioredoxin + trioxidosulfanidosulfate(1-) + O-acetyl-L-serine zwitterion <-> thioredoxin disulfide + acetate + L-cysteine zwitterion + HSO(3)(-)  (intracellular)
   Genes: Nwi_1525 or Nwi_1794 or Nwi_1420
   KEGG R04859

194. MNXR20229_i, EC 2.8.3.10
   citrate + a [citrate-lyase] (acetyl form) <-> a [citrate-lyase] (citryl form) + acetate  (intracellular)
   Genes: MetaCyc_GJEG_2332_MONOMER

195. MNXR20228_i, EC 4.1.3.34
   oxaloacetate + a [citrate-lyase] (acetyl form) <-> a [citrate-lyase] (citryl form)  (intracellular)
   Genes: MetaCyc_GJEG_2332_MONOMER

196. phenyl acetate acetylhydrolase (MNXR35585_i), EC 3.1.1.2
   H2O + phenyl acetate <-> H(+) + acetate + phenol  (intracellular)
   Genes: MetaCyc_GJEG_423_MONOMER
   KEGG R01241, R07342

197. O3-Acetyl-L-serine acetate-lyase (adding hydrogen sulfide) (MNXR15376_i), EC 2.5.1.47
   2 H(+) + acetate + L-selenocysteine zwitterion <-> H(+) + O-acetyl-L-serine zwitterion + hydrogen selenide  (intracellular)
   Genes: MetaCyc_GJEG_1552_MONOMER or MetaCyc_GJEG_1829_MONOMER
   KEGG R03601

198. MNXR62703_i
   H(+) + NADPH + glutathioselenol(1-) <-> NADP(+) + glutathione + hydrogen selenide  (intracellular)

199. S-(2-Hydroxyacyl)glutathione hydrolase (MNXR59599_i), EC 3.1.2.6
   H2O + S-(2-hydroxyacyl)glutathione <-> glutathione + 2-hydroxy carboxylate  (intracellular)
   Genes: MetaCyc_GJEG_114_MONOMER or MetaCyc_GJEG_380_MONOMER or MetaCyc_GJEG_911_MONOMER or MetaCyc_GJEG_2946_MONOMER
   KEGG R04090

200. MNXR62701_i
   H(+) + NADPH + selenodiglutathione(2-) <-> H(+) + NADP(+) + glutathione + glutathioselenol(1-)  (intracellular)

201. MNXR62674_i, EC 1.8.4.9
   3 H(+) + selenous acid + AMP + glutathione disulfide(2-) <-> 2 H(+) + adenosine 5'-phosphoselenate + 2 glutathione  (intracellular)

202. MNXR20655_i, EC 1.8.4.-
   2 glutathione + an oxidized glutaredoxin <-> glutathione disulfide(2-) + a reduced glutaredoxin  (intracellular)

203. MNXR24028_i, EC 1.20.4.1
   H2O + arsenite(1-) + an oxidized glutaredoxin <-> a reduced glutaredoxin + arsenate(2-)  (intracellular)
   Genes: MetaCyc_GJEG_1951_MONOMER or MetaCyc_GJEG_3178_MONOMER or MetaCyc_GJEG_3179_MONOMER

204. MNXR23659_i, EC 2.3.2.2
   hypoglycin A + glutathione <-> hypoglycin B + L-cysteinylglycine  (intracellular)
   Genes: MetaCyc_GJEG_163_MONOMER

205. MNXR63158_i, EC 2.5.1.18
   glutathione + 4-hydroxynon-2-enal <-> 4-hydroxy-2-nonenal-glutathione conjugate  (intracellular)
   Genes: MetaCyc_GJEG_2724_MONOMER or MetaCyc_GJEG_31_MONOMER or MetaCyc_GJEG_91_MONOMER or MetaCyc_GJEG_166_MONOMER or MetaCyc_GJEG_740_MONOMER or MetaCyc_GJEG_1605_MONOMER or MetaCyc_GJEG_1737_MONOMER or MetaCyc_GJEG_2653_MONOMER or MetaCyc_GJEG_3033_MONOMER

206. MNXR20437_i, EC 2.5.1.18
   glutathione + RX <-> HX + a glutathione-toxin conjugate  (intracellular)
   Genes: MetaCyc_GJEG_2724_MONOMER or MetaCyc_GJEG_31_MONOMER or MetaCyc_GJEG_91_MONOMER or MetaCyc_GJEG_166_MONOMER or MetaCyc_GJEG_740_MONOMER or MetaCyc_GJEG_1605_MONOMER or MetaCyc_GJEG_1737_MONOMER or MetaCyc_GJEG_2653_MONOMER or MetaCyc_GJEG_3033_MONOMER

207. MNXR61974_i, EC 2.5.1.18
   H(+) + 2,4-dinitrophenyl-S-glutathione + Cl(-) <-> 1-chloro-2,4-dinitrobenzene + glutathione  (intracellular)
   Genes: MetaCyc_GJEG_2724_MONOMER or MetaCyc_GJEG_31_MONOMER or MetaCyc_GJEG_91_MONOMER or MetaCyc_GJEG_166_MONOMER or MetaCyc_GJEG_740_MONOMER or MetaCyc_GJEG_1605_MONOMER or MetaCyc_GJEG_1737_MONOMER or MetaCyc_GJEG_2653_MONOMER or MetaCyc_GJEG_3033_MONOMER

208. MNXR23888_i, EC 1.1.1.100
   H(+) + a 3-oxo-petroslinoyl-[acp] + NADPH <-> a (R)-3-hydroxypetroselinoyl-[acp] + NADP(+)  (intracellular)

209. MNXR23889_i, EC 4.2.1.-
   a petrosel-2-enoyl-[acp] + H2O <-> a (R)-3-hydroxypetroselinoyl-[acp]  (intracellular)

210. MNXR64039_i, EC 1.1.1.100
   H(+) + a cis-delta13-3-oxo-C32:1-[acp] + NADPH <-> a cis-delta13-3-hydroxyC32:1-[acp] + NADP(+)  (intracellular)

211. MNXR64051_i, EC 1.1.1.100
   H(+) + a cis-delta15-3-oxo-C34:1-[acp] + NADPH <-> a cis-delta15-3-hydroxyC34:1-[acp] + NADP(+)  (intracellular)

212. MNXR64059_i, EC 1.1.1.100
   H(+) + a cis,cis-delta19,37-3-oxo-C56:2-[acp] + NADPH <-> a cis,cis-delta19,37-3-hydroxy-C56:2-[acp] + NADP(+)  (intracellular)
   Genes: MetaCyc_GJEG_487_MONOMER or MetaCyc_GJEG_498_MONOMER or MetaCyc_GJEG_1606_MONOMER or MetaCyc_GJEG_1719_MONOMER or MetaCyc_GJEG_2058_MONOMER or MetaCyc_GJEG_2353_MONOMER or MetaCyc_GJEG_2438_MONOMER

213. MNXR64065_i, EC 1.1.1.100
   H(+) + a cis,cis-delta15,27-3-oxo-C46:2-[acp] + NADPH <-> a cis,cis-delta15,27-3-hydroxyC46:2-[acp] + NADP(+)  (intracellular)
   Genes: MetaCyc_GJEG_487_MONOMER or MetaCyc_GJEG_498_MONOMER or MetaCyc_GJEG_1606_MONOMER or MetaCyc_GJEG_1719_MONOMER or MetaCyc_GJEG_2058_MONOMER or MetaCyc_GJEG_2353_MONOMER or MetaCyc_GJEG_2438_MONOMER

214. MNXR64073_i, EC 1.1.1.100
   H(+) + a cis,cis-delta9,27-3-oxo-C46:2-[acp] + NADPH <-> a cis,cis-delta9,27-3-hydroxyC46:2-[acp] + NADP(+)  (intracellular)
   Genes: MetaCyc_GJEG_487_MONOMER or MetaCyc_GJEG_498_MONOMER or MetaCyc_GJEG_1606_MONOMER or MetaCyc_GJEG_1719_MONOMER or MetaCyc_GJEG_2058_MONOMER or MetaCyc_GJEG_2353_MONOMER or MetaCyc_GJEG_2438_MONOMER

215. MNXR64052_i, EC 1.1.1.100
   H(+) + a cis-delta7-3-oxo-C26:1-[acp] + NADPH <-> a cis-delta7-3-hydroxyC26:1-[acp] + NADP(+)  (intracellular)

216. MNXR64011_i, EC 1.1.1.100
   H(+) + a cis,cis-delta13,31-3-oxo-C50:2-[acp] + NADPH <-> a cis,cis-delta13,31-3-hydroxy C50:2-[acp] + NADP(+)  (intracellular)
   Genes: MetaCyc_GJEG_487_MONOMER or MetaCyc_GJEG_498_MONOMER or MetaCyc_GJEG_1606_MONOMER or MetaCyc_GJEG_1719_MONOMER or MetaCyc_GJEG_2058_MONOMER or MetaCyc_GJEG_2353_MONOMER or MetaCyc_GJEG_2438_MONOMER

217. MNXR64037_i, EC 1.1.1.100
   H(+) + a cis,cis-delta9,21-3-oxo-C40:2-[acp] + NADPH <-> a cis,cis-delta9,21-3-hydroxyC40:2-[acp] + NADP(+)  (intracellular)
   Genes: MetaCyc_GJEG_487_MONOMER or MetaCyc_GJEG_498_MONOMER or MetaCyc_GJEG_1606_MONOMER or MetaCyc_GJEG_1719_MONOMER or MetaCyc_GJEG_2058_MONOMER or MetaCyc_GJEG_2353_MONOMER or MetaCyc_GJEG_2438_MONOMER

218. MNXR64025_i, EC 1.1.1.100
   H(+) + a cis,cis-delta17,35-3-oxo-C54:2-[acp] + NADPH <-> a cis,cis-delta17,35-3-hydroxyC54:2-[acp] + NADP(+)  (intracellular)
   Genes: MetaCyc_GJEG_487_MONOMER or MetaCyc_GJEG_498_MONOMER or MetaCyc_GJEG_1606_MONOMER or MetaCyc_GJEG_1719_MONOMER or MetaCyc_GJEG_2058_MONOMER or MetaCyc_GJEG_2353_MONOMER or MetaCyc_GJEG_2438_MONOMER

219. MNXR64058_i, EC 1.1.1.100
   H(+) + a cis,cis-delta5,17-3-oxo-C36:2-[acp] + NADPH <-> a cis,cis-delta5,17-3-hydroxyC36:2[acp] + NADP(+)  (intracellular)
   Genes: MetaCyc_GJEG_487_MONOMER or MetaCyc_GJEG_498_MONOMER or MetaCyc_GJEG_1606_MONOMER or MetaCyc_GJEG_1719_MONOMER or MetaCyc_GJEG_2058_MONOMER or MetaCyc_GJEG_2353_MONOMER or MetaCyc_GJEG_2438_MONOMER

220. reduced-riboflavin:NADP+ oxidoreductase (MNXR2261_i), EC 1.5.1.30, 1.5.1.41
   2 H(+) + riboflavin + NADPH <-> H(+) + reduced riboflavin + NADP(+)  (intracellular)
   Genes: MetaCyc_GJEG_203_MONOMER or MetaCyc_GJEG_1855_MONOMER or MetaCyc_GJEG_3181_MONOMER
   KEGG R05707

221. MNXR64075_i, EC 1.1.1.100
   H(+) + a cis,cis-delta11,23-3-oxo-C42:2-[acp] + NADPH <-> a cis,cis-delta11,23-3-hydroxyC42:2-[acp] + NADP(+)  (intracellular)
   Genes: MetaCyc_GJEG_487_MONOMER or MetaCyc_GJEG_498_MONOMER or MetaCyc_GJEG_1606_MONOMER or MetaCyc_GJEG_1719_MONOMER or MetaCyc_GJEG_2058_MONOMER or MetaCyc_GJEG_2353_MONOMER or MetaCyc_GJEG_2438_MONOMER

222. MNXR3146_i, EC 1.1.1.86
   H(+) + (S)-2-hydroxy-2-ethyl-3-oxobutanoate + NADPH <-> (2R,3R)-2,3-dihydroxy-3-methylpentanoate + NADP(+)  (intracellular)
   Genes: MetaCyc_GJEG_2385_MONOMER

223. MNXR9994_i, EC 1.1.1.201
   H(+) + 3alpha,12alpha-dihydroxy-7-oxo-5beta-cholanate + NADPH <-> 7-epicholate + NADP(+)  (intracellular)

224. 12beta-hydroxysteroid:NADP+ 12-oxidoreductase (MNXR6898_i), EC 1.1.1.238
   H(+) + 3alpha,7alpha-dihydroxy-12-oxo-5beta-cholanate + NADPH <-> 3alpha,7alpha,12beta-trihydroxy-5beta-cholanate + NADP(+)  (intracellular)
   KEGG R03495

225. 3alpha,7alpha,12alpha-trihydroxy-5beta-cholanate:NADP+ 12-oxidoreductase (MNXR7088_i), EC 1.1.1.176
   H(+) + 3alpha,7alpha-dihydroxy-12-oxo-5beta-cholanate + NADPH <-> cholate + NADP(+)  (intracellular)
   KEGG R02793

226. MNXR21502_i, EC 1.1.1.-
   H(+) + NADH(2-) + 3-dehydrocholate <-> cholate + NAD(+)  (intracellular)

227. 3alpha,7alpha,12alpha-Trihydroxy-5beta-cholanate:NAD+ 7-oxidoreductase (MNXR6858_i), EC 1.1.1.159
   H(+) + NADH(2-) + 3alpha,12alpha-dihydroxy-7-oxo-5beta-cholanate <-> cholate + NAD(+)  (intracellular)
   Genes: MetaCyc_GJEG_2711_MONOMER
   KEGG R02792

228. MNXR37199_i, EC 1.1.1.18
   H(+) + NADH(2-) + 2D-2,3,5/4,6-pentahydroxycyclohexanone <-> myo-inositol + NAD(+)  (intracellular)
   Genes: MetaCyc_GJEG_1098_MONOMER

229. MNXR37344_i, EC 3.1.3.25
   H2O + myo-inositol monophosphate <-> myo-inositol + phosphate  (intracellular)
   Genes: MetaCyc_GJEG_2608_MONOMER or MetaCyc_GJEG_2790_MONOMER or MetaCyc_GJEG_3002_MONOMER

230. MNXR58022_i, EC 3.1.3.25
   H2O + 1D-myo-inositol 6-phosphate(2-) <-> myo-inositol + phosphate  (intracellular)

231. MNXR62244_i, EC 3.1.3.25
   myo-inositol + phosphate <-> 1D-myo-inositol (5)-monophosphate + H2O  (intracellular)